One subsystem of Path2Models BMID000000140458, a genome-scale metabolic model of Pseudomonas putida S16: 5 reactions and 2 genes.
The model assigns no subsystems; reactions are grouped by the KEGG pathway of their KEGG reaction, so a group may be only a fragment of its pathway. Arrows are two-way because the pipeline did not curate directions.

reaction | equation | compartment | EC | gene rule | PMID
protein N6-(octanoyl)lysine:sulfur sulfurtransferase | 2 5'-deoxyadenosine + 2 L-methionine zwitterion + a [lipoyl-carrier protein] N6-lipoyl-L-lysine ⇌ 2 S-adenosyl-L-methionine + Protein N6-(octanoyl)lysine + 2 a sulfur acceptor | intracellular | 2.8.1.8 | PPS_4642 | -
octanoyl-[acp]:protein N6-octanoyltransferase | apoprotein + octanoyl-[acyl-carrier protein] ⇌ Protein N6-(octanoyl)lysine + holo-[acyl-carrier protein] | intracellular | 2.3.1.181 | PPS_4643 | -
lipoyl-[acp]:protein N6-lipoyltransferase | holo-[acyl-carrier protein] + a [lipoyl-carrier protein] N6-lipoyl-L-lysine ⇌ Lipoyl-[acp] + apoprotein | intracellular | 2.3.1.181 | PPS_4643 | -
octanoyl-[acp]:sulfur sulfurtransferase | 2 5'-deoxyadenosine + 2 L-methionine zwitterion + Lipoyl-[acp] ⇌ 2 S-adenosyl-L-methionine + 2 a sulfur acceptor + octanoyl-[acyl-carrier protein] | intracellular | 2.8.1.8 | PPS_4642 | -
ATP:lipoate adenylyltransferase | H(+) + lipoate + ATP ⇌ diphosphate(3-) + lipoyl-AMP(1-) | intracellular | 2.7.7.63 | - | -

Subsystem: Lipoic acid metabolism